One subsystem of Generated from BioCyc Pathway/Genome Database (bernardnguyen/RetSynth), a genome-scale metabolic model of an organism or community that the file does not name: 3 reactions and 3 genes.

1. (S)-sulfopropanediol 2-dehydrogenase, EC 1.1.1.-
   (2S)-3-sulfopropanediol + NADP+ → 1-hydroxy-2-oxo-3-sulfopropane + NADPH + H+  (CCO-CYTOSOL)
   Genes: Reut_C6091

2. (R)-sulfopropanediol 2-dehydrogenase, EC 1.1.1.-
   1-hydroxy-2-oxo-3-sulfopropane + NADH + H+ → (2R)-3-sulfopropanediol + NAD+  (CCO-CYTOSOL)
   Genes: Reut_C6089

3. (R)-2,3-dihydroxypropane-1-sulfonate:NAD+ 3-oxidoreductase, EC 1.1.1.308
   (2R)-3-sulfopropanediol + 2 NAD+ + H2O → (2R)-3-sulfolactate + 2 NADH + 3 H+  (CCO-CYTOSOL)
   Genes: Reut_C6092

Genes: Reut_C6091, Reut_C6092, Reut_C6089

Subsystem: 3-sulfopropanediol degradation